One subsystem of GCA_013304445.1 (dienerlab/2026_strain_course), a genome-scale metabolic model of an organism or community that the file does not name: 4 reactions and 1 gene.

- H2O + L-Glutamine → NH3 + L-Glutamate in the cytosol. L-Glutamine amidohydrolase (EC 3.5.1.38, 3.5.1.2), encoded by JAAITA010000011_1_55. KEGG R00256; MetaNetX MNXR100030.
- H2O + L-Asparagine → NH3 + L-Aspartate in the cytosol. L-Asparagine amidohydrolase (EC 3.5.1.38, 3.5.1.2), encoded by JAAITA010000011_1_55. KEGG R00485; MetaNetX MNXR96056.
- L-Aspartate → NH3 + Fumarate in the cytosol. L-Aspartate ammonia-lyase (EC 3.5.1.38, 3.5.1.2), encoded by JAAITA010000011_1_55. KEGG R00490; MetaNetX MNXR96099.
- H2O + D-Glutamine → NH3 + D-Glutamate in the cytosol. D-Glutamine amidohydrolase (EC 3.5.1.38, 3.5.1.2), encoded by JAAITA010000011_1_55. KEGG R01579; MetaNetX MNXR107063.

Subsystem: L-glutamine degradation I